BL (cumbof/muODE): 2,5-xylenol and 3,5-xylenol degradation
Organism: an organism or community that the file does not name
3 reactions and 4 genes.

reaction | equation | compartment | EC | gene rule | PMID
Phenylethylalcohol:NAD+ oxidoreductase | NAD + 2-phenylethanol <-> H+ + NADH + alpha-Tolualdehyde | cytosol | 1.1.1.1 | CP001095_1_2300 or CP001095_1_537 | -
(R)-2-Methylmalate hydro-lyase | D-Citramalate <-> H2O + Citraconate | cytosol | 4.2.1.35 | CP001095_1_2389 and CP001095_1_2390 | -
4-Hydroxyphenylethanol:NAD+ oxidoreductase | NAD + Tyrosol <-> H+ + NADH + 4-Hydroxyphenylacetaldehyde | cytosol | 1.1.1.1 | CP001095_1_2300 or CP001095_1_537 | -